One subsystem of AGORA2 Escherichia coli KTE217, a genome-scale metabolic model of Escherichia coli KTE217, version 2.01: 13 reactions and 8 genes.

1. N-Acetyl-D-galactosaminyl-(N-acetylneuraminyl)-D-galactosyl-D-glucosylceramide Hydrolase
   N-Acetyl-D-galactosaminyl-1,4-beta-N-acetylneuraminyl-2,3-alpha-D- galactosyl-1,4-beta-D-glucosylceramide + H2O ⇌ N-acetylneuraminate + GA2  (cytosol)
   Genes: WP_000871487.1

2. (N-Acetylneuraminyl)-D-galactosyl-D-glucosylceramide hydrolase
   beta-D-Galactosyl-1,4-beta-D-glucosylceramide + N-acetylneuraminate ⇌ alpha-N-acetylneuraminosyl-(2->3)-beta-D-galactosyl-(1->4)-beta-D-glucosylceramide(1-) + H2O  (cytosol)
   Genes: WP_000871487.1

3. beta-D-Galactosyl-1,4-beta-D-glucosylceramide galactohydrolase
   beta-D-Galactosyl-1,4-beta-D-glucosylceramide + H2O ⇌ D-Galactose + D-glucosyl-N-acylsphingosine  (cytosol)
   Genes: A179_RS16970 or WP_001524144.1

4. beta-D-Galactosyl-1,4-beta-D-glucosylceramide galactohydrolase
   beta-D-Galactosyl-1,4-beta-D-glucosylceramide + H2O ⇌ beta D-Galactose + D-glucosyl-N-acylsphingosine  (cytosol)
   Genes: WP_001524144.1 or A179_RS16970

5. Phosphatidate Phosphatase, EC 3.1.3.4
   ceramide 1-phosphate(2-) + H2O → N-acylsphingosine + phosphate  (cytosol)
   Genes: WP_001524854.1

6. Sphingomyelin Synthase (Homo Sapiens)
   N-acylsphingosine + Phosphatidylcholine → diglyceride + sphingomyelin betaine  (cytosol)
   Genes: WP_000461639.1

7. Sphingomyelin Phosphodiesterase, EC 3.1.4.12
   H2O + sphingomyelin betaine → choline phosphate(1-) + N-acylsphingosine + H+  (cytosol)
   Genes: A179_RS20350

8. S-Adenosyl-L-Methionine:Phosphodimethylethanolamine N-Methyltransferase, EC 2.1.1.103
   Phosphodimethylethanolamine + S-Adenosyl-L-methionine ⇌ S-Adenosyl-L-homocysteine + choline phosphate(1-)  (cytosol)
   Genes: WP_000139093.1

9. S-Adenosyl-L-Methionine:Methylethanolamine Phosphate N-Methyltransferase, EC 2.1.1.103
   N-methylethanolaminium phosphate(1-) + S-Adenosyl-L-methionine ⇌ Phosphodimethylethanolamine + S-Adenosyl-L-homocysteine + 2 H+  (cytosol)
   Genes: WP_000139093.1

10. Phosphatidate Phosphatase, EC 3.1.3.4
   H2O + sphingosine 1-phosphate(1-) → phosphate + sphingosine(1+)  (cytosol)
   Genes: WP_001524854.1

11. Sialidase, Cytosol (Neu2)
   N-acetylneuraminosyl-D-galactosyl-N-acetyl-D-galactosaminyl-(N-acetylneuraminosyl)-D-galactosyl-D-glucosylceramide dianion + H2O → N-acetylneuraminate + ganglioside GM1  (cytosol)
   Genes: WP_000871487.1

12. Serine C-Palmitoyltransferase, EC 2.3.1.50
   H+ + Palmitoyl-CoA (n-C16:0CoA) + L-serine → (2S)-1-hydroxy-3-oxooctadecan-2-aminium + CO2 + CoA  (cytosol)
   Genes: WP_000184865.1

13. 3-Sn-Phosphatidate Phosphohydrolase Sphingolipid Metabolism, EC 3.1.3.4
   H2O + (2S,3R)-2-azaniumyl-3-hydroxyoctadecyl phosphate → phosphate + sphinganine(1+)  (cytosol)
   Genes: WP_001524854.1

Subsystem: Sphingolipid metabolism